# Chloroalkane and chloroalkene degradation - Brucella canis RM6/66
KEGG pathway bcar00625
Organism: Brucella canis RM6/66 (Prokaryotes > Bacteria > Alphaproteobacteria > Brucella)
Projected from a reference pathway through KEGG orthologs, so not all of it need apply to this organism.
Class: Metabolism > Xenobiotics biodegradation and metabolism

[Reactions]
Chloroacetaldehyde => Chloroacetic acid. Chloroacetaldehyde + NAD+ + H2O <=> Chloroacetic acid + NADH + H+ (R05286, EC 1.2.1.3). Catalysed by aldehyde dehydrogenase (NAD+): aldA (DK60_2376), DK60_2702.
Chloroacetic acid => Glycolate. Chloroacetic acid + H2O <=> Glycolate + Hydrochloric acid (R05287, EC 3.8.1.2). Catalysed by 2-haloacid dehalogenase: dehII (DK60_643), DK60_575.
trans-3-Chloro-2-propene-1-ol => trans-3-Chloroallyl aldehyde. trans-3-Chloro-2-propene-1-ol + NAD+ <=> trans-3-Chloroallyl aldehyde + NADH + H+ (R05233, EC 1.1.1.1). Catalysed by alcohol dehydrogenase: DK60_2432, DK60_911; S-(hydroxymethyl)glutathione dehydrogenase / alcohol dehydrogenase: DK60_235; alcohol dehydrogenase, propanol-preferring: DK60_304, DK60_1113.
trans-3-Chloroallyl aldehyde => trans-3-Chloroacrylic acid. trans-3-Chloroallyl aldehyde + H2O <=> trans-3-Chloroacrylic acid + 2 H+ (R05237, EC 1.2.1.3). Catalysed by aldehyde dehydrogenase (NAD+): aldA, DK60_2702.
cis-3-Chloro-2-propene-1-ol => cis-3-Chloroallyl aldehyde. cis-3-Chloro-2-propene-1-ol + NAD+ <=> cis-3-Chloroallyl aldehyde + NADH + H+ (R05234, EC 1.1.1.1). Catalysed by alcohol dehydrogenase: DK60_2432, DK60_911; S-(hydroxymethyl)glutathione dehydrogenase / alcohol dehydrogenase: DK60_235; alcohol dehydrogenase, propanol-preferring: DK60_304, DK60_1113.
cis-3-Chloroallyl aldehyde => cis-3-Chloroacrylic acid. cis-3-Chloroallyl aldehyde + H2O <=> cis-3-Chloroacrylic acid + 2 H+ (R05238, EC 1.2.1.3). Catalysed by aldehyde dehydrogenase (NAD+): aldA, DK60_2702.
